One subsystem of Lactobacillus casei strain P3 (Tjmoutinho/Lactobacillus), a genome-scale metabolic model of Lacticaseibacillus casei: 12 reactions and 13 genes.
The model file names no subsystems; reactions are grouped by the subsystem or pathway that their identifiers have in BiGG, VMH, KEGG or MetaCyc, so a group may be only a fragment of its pathway.

1. ATP:alpha-D-glucose-1-phosphate adenylyltransferase, EC 2.7.7.27
   ATP + Glucose-1-phosphate <=> PPi + ADPglucose  (cytosol)
   Genes: 1582__SBML_DOThSBML_DOT__peg_._1363 and 1582__SBML_DOThSBML_DOT__peg_._1364

2. alpha,alpha-Trehalose:orthophosphate beta-D-glucosyltransferase, EC 2.4.1.64
   Phosphate + TRHL <=> D-Glucose + beta-D-Glucose 1-phosphate  (cytosol)
   Genes: 1582__SBML_DOThSBML_DOT__peg_._2527

3. Maltose:phosphate 1-beta-D-glucosyltransferase, EC 2.4.1.8
   Phosphate + Maltose <=> D-Glucose + beta-D-Glucose 1-phosphate  (cytosol)
   Genes: 1582__SBML_DOThSBML_DOT__peg_._2527

4. alpha,alpha-Trehalose-6-phosphate phosphoglucohydrolase, EC 3.2.1.122, 3.2.1.93
   H2O + Trehalose 6-phosphate <=> D-Glucose + D-glucose-6-phosphate  (cytosol)
   Genes: 1582__SBML_DOThSBML_DOT__peg_._1128

5. Maltodextrin glucosidase (maltotriose), EC 2.4.1.8, 3.2.1.20
   H2O + Amylotriose <=> D-Glucose + Maltose  (cytosol)
   Genes: 1582__SBML_DOThSBML_DOT__peg_._1008 or 1582__SBML_DOThSBML_DOT__peg_._2999

6. alpha,alpha-Trehalose glucohydrolase, EC 3.2.1.28
   H2O + TRHL <=> 2 D-Glucose  (cytosol)
   Genes: 1582__SBML_DOThSBML_DOT__peg_._1659

7. maltose glucohydrolase, EC 3.2.1.20
   H2O + Maltose => 2 D-Glucose  (cytosol)
   Genes: (1582__SBML_DOThSBML_DOT__peg_._1008 or 1582__SBML_DOThSBML_DOT__peg_._2999) or 1582__SBML_DOThSBML_DOT__peg_._990

8. beta-D-Glucose 1-phosphate 1,6-phosphomutase, EC 5.4.2.6
   beta-D-Glucose 1-phosphate <=> beta-D-Glucose 6-phosphate  (cytosol)
   Genes: 1582__SBML_DOThSBML_DOT__peg_._2526 or 1582__SBML_DOThSBML_DOT__peg_._2526

9. cellobiose glucohydrolase, EC 3.2.1.21
   H2O + CELB => 2 beta-D-Glucose  (cytosol)
   Genes: 1582__SBML_DOThSBML_DOT__peg_._1212

10. 3-phospho-D-glyceroyl-phosphate:alpha-D-glucose-1-phosphate 6-phosphotransferase, EC 2.7.1.106
   H+ + Glucose-1-phosphate + 1,3-Bisphospho-D-glycerate <=> 3-Phosphoglycerate + alpha-D-glucose-1,6-biphosphate  (cytosol)
   Genes: 1582__SBML_DOThSBML_DOT__peg_._311

11. Maltose-6'-phosphate 6-phosphoglucohydrolase, EC 3.2.1.122
   H2O + maltose-6-phosphate => D-Glucose + D-glucose-6-phosphate  (cytosol)
   Genes: 1582__SBML_DOThSBML_DOT__peg_._2387 or 1582__SBML_DOThSBML_DOT__peg_._781

12. cellobiose glucohydrolase, EC 3.2.1.21, 3.2.1.74
   H2O + CELB => 2 D-Glucose  (cytosol)
   Genes: 1582__SBML_DOThSBML_DOT__peg_._1212

Genes: 1582__SBML_DOThSBML_DOT__peg_._1008, 1582__SBML_DOThSBML_DOT__peg_._2999, 1582__SBML_DOThSBML_DOT__peg_._990, 1582__SBML_DOThSBML_DOT__peg_._1363, 1582__SBML_DOThSBML_DOT__peg_._1364, 1582__SBML_DOThSBML_DOT__peg_._2527, 1582__SBML_DOThSBML_DOT__peg_._1212, 1582__SBML_DOThSBML_DOT__peg_._311, 1582__SBML_DOThSBML_DOT__peg_._2526, 1582__SBML_DOThSBML_DOT__peg_._1128, 1582__SBML_DOThSBML_DOT__peg_._2387, 1582__SBML_DOThSBML_DOT__peg_._781, 1582__SBML_DOThSBML_DOT__peg_._1659

Subsystem: Starch and sucrose metabolism